Novobiocin biosynthesis in Tetrapisispora blattae (strain ATCC 34711 / CBS 6284 / DSM 70876 / NBRC 10599 / NRRL Y-10934 / UCD 77-7)
Subsystem of Path2Models BMID000000142127, a genome-scale metabolic model of Tetrapisispora blattae (strain ATCC 34711 / CBS 6284 / DSM 70876 / NBRC 10599 / NRRL Y-10934 / UCD 77-7). It holds 2 reactions and 4 genes.
The model assigns no subsystems; reactions are grouped by the KEGG pathway of their KEGG reaction, so a group may be only a fragment of its pathway. Arrows are two-way because the pipeline did not curate directions.

reaction | equation | compartment | EC | gene rule | PMID
MNXR32524_i: L-tyrosine:2-oxoglutarate aminotransferase | 2-oxoglutarate + L-tyrosine zwitterion <=> 3-(4-hydroxyphenyl)pyruvate + L-glutamate | intracellular | 2.6.1.1, 2.6.1.5, 2.6.1.57, 2.6.1.9 | AAT2 or AAT1 | -
MNXR4402_i: Prephenate:NAD+ oxidoreductase(decarboxylating) | prephenate + NAD(+) <=> NADH(2-) + CO(2) + 3-(4-hydroxyphenyl)pyruvate | intracellular | 1.3.1.12, 1.3.1.43, 1.3.1.52 | TYR1 or LOC1 | -

Genes: AAT2, AAT1, TYR1, LOC1